AGORA2 Mycoplasma hyopneumoniae J: Pentose and glucuronate interconversions
Organism: Mycoplasma hyopneumoniae J
5 reactions and 6 genes.
Reactions are grouped by the subsystem they have in other AGORA2 strains.

- L-arabinose <=> L-Ribulose in the cytoplasm. L-arabinose isomerase (EC 5.3.1.4), encoded by MHJ_RS02625 [WP_044284683.1] or MHJ_RS02625.
- L-Galactono-1,4-lactone + O2 <=> L-ascorbate + Hydrogen peroxide + H+ in the cytoplasm. L-Galactono-1,4-lactone:oxygen 3-oxidoreductase, encoded by MHJ_RS00760 [WP_020835579.1].
- L-Ribulose 5-phosphate <=> L-Xylulose 5-phosphate in the cytoplasm. L-ribulose-5-phosphate 3-epimerase, encoded by 262719.5.158_38.peg or 262719.5.627_38.peg.
- L-Ribulose 5-phosphate <=> D-xylulose 5-phosphate(2-) in the cytoplasm. L-ribulose-phosphate 4-epimerase (EC 5.1.3.4), encoded by MHJ_RS02320 [WP_011284192.1] or MHJ_RS02320.
- aldehydo-D-xylose <=> D-xylulose in the cytoplasm. xylose isomerase (EC 5.3.1.5), encoded by MHJ_RS02825 [WP_011284275.1] or MHJ_RS02825.

Genes: MHJ_RS02625, MHJ_RS00760, 262719.5.158_38.peg, 262719.5.627_38.peg, MHJ_RS02320, MHJ_RS02825